alpha-Linolenic acid metabolism - Staphylococcus aureus subsp. aureus ST228/10388 (MRSA)
KEGG pathway saut00592
Organism: Staphylococcus aureus subsp. aureus ST228/10388 (MRSA) (Prokaryotes > Bacteria > Bacilli > Staphylococcus)
Derived from the reference map by orthology, which does not show that the pathway is active here.
Class: Metabolism > Lipid metabolism

## Reactions
* 3-Oxo-OPC8-CoA => OPC6-CoA. OPC6-CoA + Acetyl-CoA <=> CoA + 3-Oxo-OPC8-CoA (R07891, EC 2.3.1.16). Catalysed by acetyl-CoA acyltransferase: SAI1T1_2001760.
* 3-Oxo-OPC6-CoA => OPC4-CoA. OPC4-CoA + Acetyl-CoA <=> CoA + 3-Oxo-OPC6-CoA (R07895, EC 2.3.1.16). Catalysed by acetyl-CoA acyltransferase: SAI1T1_2001760.
* 3-Oxo-OPC4-CoA => (+)-7-Isojasmonic acid CoA. (+)-7-Isojasmonic acid CoA + Acetyl-CoA <=> CoA + 3-Oxo-OPC4-CoA (R07899, EC 2.3.1.16). Catalysed by acetyl-CoA acyltransferase: SAI1T1_2001760.
